Cardiolipin Biosynthesis CL(14:0/22:0/i-24:0/25:0) (SMP0661563)

Organism: Rattus norvegicus
Category: Metabolite Pathway / Metabolic
Propagated by homology from SMP0221045

Description:
Cardiolipin (CL) is an important component of the inner mitochondrial membrane where it constitutes about 20% of the total lipid composition. It is essential for the optimal function of numerous enzymes that are involved in mitochondrial energy metabolism (Wikipedia). Cardiolipin biosynthesis occurs mainly in the mitochondria, but there also exists an alternative synthesis route for CDP-diacylglycerol that takes place in the endoplasmic reticulum. This second route may supplement this pathway. All membrane-localized enzymes are coloured dark green in the image. First, dihydroxyacetone phosphate (or glycerone phosphate) from glycolysis is used by the cytosolic enzyme glycerol-3-phosphate dehydrogenase [NAD(+)] to synthesize sn-glycerol 3-phosphate. Second, the mitochondrial outer membrane enzyme glycerol-3-phosphate acyltransferase esterifies an acyl-group to the sn-1 position of sn-glycerol 3-phosphate to form 1-acyl-sn-glycerol 3-phosphate (lysophosphatidic acid or LPA). Third, the enzyme 1-acyl-sn-glycerol-3-phosphate acyltransferase converts LPA into phosphatidic acid (PA or 1,2-diacyl-sn-glycerol 3-phosphate) by esterifying an acyl-group to the sn-2 position of the glycerol backbone. PA is then transferred to the inner mitochondrial membrane to continue cardiolipin synthesis. Fourth, magnesium-dependent phosphatidate cytidylyltransferase catalyzes the conversion of PA into CDP-diacylglycerol. Fifth, CDP-diacylglycerol--glycerol-3-phosphate 3-phosphatidyltransferase synthesizes phosphatidylglycerophosphate (PGP). Sixth, phosphatidylglycerophosphatase and protein-tyrosine phosphatase dephosphorylates PGP to form phosphatidylglycerol (PG). Last, cardiolipin synthase catalyzes the synthesis of cardiolipin by transferring a phosphatidyl group from a second CDP-diacylglycerol to PG. It requires a divalent metal cation cofactor.

References:
PMID 15057822, PMID 22673903, PMID 15489334, PMID 15632090